One subsystem of AGORA 1.03 Clostridium viride DSM 6836, a genome-scale metabolic model of Clostridium viride DSM 6836: 7 reactions and 1 gene.

- ATP + Cobinamide + H+ <=> Adenosyl cobinamide + triphosphate(5-) in the cytosol. Cobinamide adenyltransferase (EC 2.5.1.17), encoded by unknown gene.
- Adenosyl cobinamide + ATP => Adenosyl cobinamide phosphate + ADP + H+ in the cytosol. Adenosyl cobinamide kinase (EC 2.7.1.156), encoded by unknown gene.
- Adenosyl cobinamide phosphate + GTP + H+ => Adenosine-GDP-cobinamide + Diphosphate in the cytosol. Adenosyl cobinamide phosphate guanyltransferase (EC 2.7.7.62), encoded by unknown gene.
- Adenosine-GDP-cobinamide + N1-(alpha-D-ribosyl)-5,6-dimethylbenzimidazole => Adenosylcobalamin + GMP + H+ in the cytosol. Adenosylcobalamin 5-phosphate synthase (EC 2.7.8.26), encoded by unknown gene.
- 2 S-Adenosyl-L-methionine + cobalt-dihydro-precorrin 6 => 2 S-Adenosyl-L-homocysteine + CO2 + cobalt-precorrin 8 + H+ in the cytosol. precorrin-6Y C5,15-methyltransferase (decarboxylating) (EC 2.1.1.132), encoded by g.240353.CDS.360.
- 2 S-Adenosyl-L-methionine + Precorrin 6B => 2 S-Adenosyl-L-homocysteine + CO2 + 2 H+ + Precorrin 8 in the cytosol. precorrin-6Y C5,15-methyltransferase (decarboxylating) (EC 2.1.1.132), encoded by g.240353.CDS.360 or g.240353.CDS.360.
- N1-(5-Phospho-alpha-D-ribosyl)-5,6-dimethylbenzimidazole + H2O => phosphate + N1-(alpha-D-ribosyl)-5,6-dimethylbenzimidazole in the cytosol. alpha-ribazole 5-phosphate phosphatase (EC 3.1.3.73), encoded by unknown gene.

Subsystem: Vitamin B12 metabolism